Organism: Homo sapiens
Category: Metabolite Pathway / Metabolic

## Summary
A triglyceride (TG, triacylglycerol, TAG, or triacylglyceride) is an ester derived from glycerol and three fatty acids. Triglycerides are the main constituents of body fat in humans and other animals, as well as vegetable fat. They are also present in the blood to enable the bidirectional transference of adipose fat and blood glucose from the liver, and are a major component of human skin oils. (Wikipedia) De novo biosynthesis of triglycerides is also known as the phosphatidic acid pathway, and it is mainly associated with the liver and adipose tissue. All membrane-localized enzymes are coloured dark green in the image. First, dihydroxyacetone phosphate (or glycerone phosphate) from glycolysis is used by the cytosolic enzyme glycerol-3-phosphate dehydrogenase [NAD(+)] to synthesize sn-glycerol 3-phosphate. Second, the mitochondrial outer membrane enzyme glycerol-3-phosphate acyltransferase esterifies an acyl-group to the sn-1 position of sn-glycerol 3-phosphate to form 1-acyl-sn-glycerol 3-phosphate (lysophosphatidic acid or LPA). The next three steps are localized to the endoplasmic reticulum membrane. The enzyme 1-acyl-sn-glycerol-3-phosphate acyltransferase converts LPA into phosphatidic acid (1,2-diacyl-sn-glycerol 3-phosphate) by esterifying an acyl-group to the sn-2 position of the glycerol backbone. Next, magnesium-dependent phosphatidate phosphatase catalyzes the conversion of phosphatidic acid into diacylglycerol. Last, the enzyme diacylglycerol O-acyltransferase synthesizes triacylglycerol from diacylglycerol and a fatty acyl-CoA.

## Reactions
1. NADH + Dihydroxyacetone phosphate + Hydrogen Ion => NAD + Glycerol 3-phosphate; enzyme: Glycerol-3-phosphate dehydrogenase [NAD(+)], cytoplasmic (GPD1)
2. Stearoyl-CoA + Glycerol 3-phosphate => Coenzyme A + LPA(18:0/0:0); enzyme: Glycerol-3-phosphate acyltransferase 1, mitochondrial (GPAM)
3. LPA(18:0/0:0) + Tetradecanoyl-CoA => Coenzyme A + PA(18:0/14:0); enzyme: 1-acyl-sn-glycerol-3-phosphate acyltransferase alpha (AGPAT1)
4. Water + PA(18:0/14:0) => DG(18:0/14:0/0:0) + Phosphate; enzyme: Phosphatidate phosphatase LPIN1 (LPIN1)
5. Eicosapentaenoyl-CoA + DG(18:0/14:0/0:0) => Coenzyme A + TG(18:0/14:0/20:5(5Z,8Z,11Z,14Z,17Z)); enzyme: Diacylglycerol O-acyltransferase 1 (DGAT1)

## Linked pathways
Glycolysis via Dihydroxyacetone phosphate

## Proteins
1-acyl-sn-glycerol-3-phosphate acyltransferase alpha (AGPAT1, Q99943); Diacylglycerol O-acyltransferase 1 (DGAT1, O75907); Glycerol-3-phosphate acyltransferase 1, mitochondrial (GPAM, Q9HCL2); Glycerol-3-phosphate dehydrogenase [NAD(+)], cytoplasmic (GPD1, P21695); Phosphatidate phosphatase LPIN1 (LPIN1, Q14693)

## Metabolites
Coenzyme A; DG(18:0/14:0/0:0); Dihydroxyacetone phosphate; Eicosapentaenoyl-CoA; Glycerol 3-phosphate; Hydrogen Ion; LPA(18:0/0:0); NAD; NADH; PA(18:0/14:0); Phosphate; Stearoyl-CoA; TG(18:0/14:0/20:5(5Z,8Z,11Z,14Z,17Z)); Tetradecanoyl-CoA; Water

## References
PMID 18238778, PMID 21873652, PMID 16214399, PMID 8944226, PMID 24549054, PMID 7772607, PMID 14702039, PMID 17974005

Pathway: De Novo Triacylglycerol Biosynthesis TG(18:0/14:0/20:5(5Z,8Z,11Z,14Z,17Z)) (SMP0018260, PW019135)